AGORA2 Cutibacterium acnes HL087PA3: Glycolysis/gluconeogenesis
Organism: Cutibacterium acnes HL087PA3
34 reactions and 54 genes.

1. 6-phospho-beta-glucosidase (6PHBG), EC 3.2.1.86
   H2O + Salicin 6-phosphate => 2-(Hydroxymethyl)phenol + D-Glucose 6-phosphate  (cytosol)
   Genes: WP_002515923.1 or HMPREF9581_RS09220 or HMPREF9581_RS02785 or WP_002520523.1
   MetaNetX MNXR68225

2. alpha-D-Glucose 6-phosphate ketol-isomerase (G6PI), EC 5.3.1.9
   D-Glucose 6-phosphate <=> beta-D-glucose 6-phosphate  (cytosol)
   Genes: WP_002524466.1 or HMPREF9581_RS10590
   MetaNetX MNXR69084

3. beta-D-Glucose 6-phosphate ketol-isomerase (G6PI3), EC 5.3.1.9
   beta-D-glucose 6-phosphate <=> D-Fructose 6-phosphate  (cytosol)
   Genes: WP_002524466.1 or HMPREF9581_RS10590
   MetaNetX MNXR82946

4. Phosphofructokinase (PFK), EC 2.7.1.11
   ATP + D-Fructose 6-phosphate => ADP + D-Fructose 1,6-bisphosphate + H+  (cytosol)
   Genes: 765083.3.310_24.peg or 765083.3.488_22.peg
   MetaNetX MNXR102507

5. Fructose-Bisphosphate Aldolase (FBA), EC 4.1.2.13
   D-Fructose 1,6-bisphosphate <=> Dihydroxyacetone phosphate + Glyceraldehyde 3-phosphate  (cytosol)
   Genes: 765083.3.50_5.peg or 765083.3.64_4.peg
   Rhea 14732; KEGG R01068; MetaNetX MNXR99459

6. Triose-Phosphate Isomerase (TPI), EC 5.3.1.1
   Dihydroxyacetone phosphate <=> Glyceraldehyde 3-phosphate  (cytosol)
   Genes: 765083.3.2182_45.peg
   KEGG R01015; MetaNetX MNXR104918

7. Glyceraldehyde-3-Phosphate Dehydrogenase (GAPD), EC 1.2.1.12, 1.2.1.59
   Glyceraldehyde 3-phosphate + NAD+ + phosphate <=> 3-Phospho-D-glyceroyl phosphate + H+ + NADH  (cytosol)
   Genes: 765083.3.2184_11.peg
   Rhea 10303; KEGG R01061; MetaNetX MNXR100040

8. Diphosphoglyceromutase (DPGM), EC 5.4.2.4
   3-Phospho-D-glyceroyl phosphate <=> 2,3-bisphosphonato-D-glycerate(5-) + H+  (cytosol)
   Genes: WP_002516528.1
   MetaNetX MNXR97765

9. Phosphoglycerate Kinase (PGK), EC 2.7.2.3
   3-Phospho-D-glycerate + ATP <=> 3-Phospho-D-glyceroyl phosphate + ADP  (cytosol)
   Genes: 765083.3.2183_30.peg
   Rhea 14804; KEGG R01512; MetaNetX MNXR102538

10. Pyrophosphate--fructose 6-phosphate 1-phosphotransferase, beta subunit (EC 2.7.1.90) (PFK(ppi))
   D-Fructose 6-phosphate + Diphosphate => D-Fructose 1,6-bisphosphate + H+ + phosphate  (cytosol)
   Genes: 765083.3.1906_26.peg
   MetaNetX MNXR83628

11. Glucose-6-Phosphate Isomerase (PGI), EC 5.3.1.9
   D-Glucose 6-phosphate <=> D-Fructose 6-phosphate  (cytosol)
   Genes: 765083.3.164_27.peg
   MetaNetX MNXR102535

12. Phosphoglucomutase (PGMT), EC 5.4.2.2, 5.4.2.5, 5.4.2.8
   D-Glucose 1-phosphate <=> D-Glucose 6-phosphate  (cytosol)
   Genes: HMPREF9581_RS02595
   KEGG R08639; MetaNetX MNXR102548

13. Salicin 6 phosphate glucohydrolase (6PHBG2), EC 3.2.1.86
   H2O + Salicin 6-phosphate => 2-(Hydroxymethyl)phenol + beta-D-glucose 6-phosphate  (cytosol)
   Genes: (HMPREF9581_RS09220 or WP_002520523.1 or HMPREF9581_RS02785 or WP_002515923.1) or (WP_002520523.1 or HMPREF9581_RS02785 or HMPREF9581_RS09220 or WP_002515923.1)
   MetaNetX MNXR54928

14. Arbutin 6-phosphate glucohydrolase (AB6PGH), EC 3.2.1.86
   Arbutin 6-phosphate + H2O => D-Glucose 6-phosphate + Hydroquinone  (cytosol)
   Genes: WP_002515923.1 or WP_002520523.1 or HMPREF9581_RS02785 or HMPREF9581_RS09220
   MetaNetX MNXR80352

15. Arbutin 6-phosphate glucohydrolase (AB6PGH2), EC 3.2.1.86
   Arbutin 6-phosphate + H2O => beta-D-glucose 6-phosphate + Hydroquinone  (cytosol)
   Genes: (WP_002520523.1 or HMPREF9581_RS02785 or HMPREF9581_RS09220 or WP_002515923.1) or (HMPREF9581_RS09220 or HMPREF9581_RS02785 or WP_002520523.1 or WP_002515923.1)
   MetaNetX MNXR79708

16. alcohol dehydrogenase (ethanol) (ALCD2x), EC 1.1.1.1, 1.1.1.71
   Ethanol + NAD+ <=> Acetaldehyde + H+ + NADH  (cytosol)
   Genes: (HMPREF9581_RS09380 or HMPREF9581_RS02445 or WP_002520084.1 or WP_002515577.1 or HMPREF9581_RS06940 or HMPREF9581_RS10990) or (HMPREF9581_RS06940 or HMPREF9581_RS10990 or WP_002520084.1 or WP_002515577.1 or HMPREF9581_RS09380 or HMPREF9581_RS02445)
   Rhea 25293; KEGG R00754; MetaNetX MNXR95725

17. Aldehyde Dehydrogenase (Acetaldehyde, NAD) (ALDD2x), EC 1.2.1.3, 1.2.1.5
   Acetaldehyde + H2O + NAD+ => Acetate + 2 H+ + NADH  (cytosol)
   Genes: WP_002516030.1
   Rhea 25297; KEGG R00710; MetaNetX MNXR95749

18. Acetyl Coenzyme A Synthetase (ACS), EC 6.2.1.1
   Acetate + ATP + CoA => Acetyl-CoA + AMP + Diphosphate  (cytosol)
   Genes: HMPREF9581_RS01640 or HMPREF9581_RS01635 or HMPREF9581_RS13005
   Rhea 23179; KEGG R00235; MetaNetX MNXR95413

19. 6-phospho-beta-glucosidase (BGLA1), EC 3.2.1.86
   6-Phospho-beta-D-glucosyl-(1,4)-D-glucose + H2O => D-Glucose 6-phosphate + D-glucose  (cytosol)
   Genes: (WP_002515923.1 or HMPREF9581_RS09220 or HMPREF9581_RS02785 or WP_002520523.1) or (WP_002515923.1 or HMPREF9581_RS02785 or WP_002520523.1 or HMPREF9581_RS09220)
   MetaNetX MNXR93692

20. aldose 1-epimerase (glucose), reversible (GALM1r), EC 5.1.3.3
   beta D-glucose <=> D-glucose  (cytosol)
   Genes: HMPREF9581_RS02145 or WP_002519486.1 or WP_002515534.1
   MetaNetX MNXR93728

21. Hexokinase (D-Glucose:ATP) (HEX1), EC 2.7.1.1, 2.7.1.2
   ATP + D-glucose => ADP + D-Glucose 6-phosphate + H+  (cytosol)
   Genes: WP_002515305.1
   Rhea 17828; KEGG R00299; MetaNetX MNXR100612

22. Enolase (ENO), EC 4.2.1.11
   D-Glycerate 2-phosphate <=> H2O + Phosphoenolpyruvate  (cytosol)
   Genes: 765083.3.951_3.peg
   Rhea 10167; KEGG R00658; MetaNetX MNXR97932

23. Pyruvate Kinase (PYK), EC 2.7.1.40
   ADP + H+ + Phosphoenolpyruvate => ATP + Pyruvate  (cytosol)
   Genes: 765083.3.2227_36.peg
   Rhea 18160; KEGG R00200; MetaNetX MNXR103371

24. Pyruvate,phosphate dikinase. (PPDK), EC 2.7.9.1
   ATP + phosphate + Pyruvate => AMP + H+ + Phosphoenolpyruvate + Diphosphate  (cytosol)
   Genes: HMPREF9581_RS10925 or WP_002516208.1
   MetaNetX MNXR4389

25. fructose-1-phosphate kinase (FRUK), EC 2.7.1.56
   ATP + D-Fructose 1-phosphate => ADP + D-Fructose 1,6-bisphosphate + H+  (cytosol)
   Genes: ((HMPREF9581_RS08775 or WP_002550552.1) and unknown gene) or (HMPREF9581_RS10260 or WP_002515823.1 or WP_002524531.1 or HMPREF9581_RS09815)
   MetaNetX MNXR2301

26. glucose-1-phosphate adenylyltransferase (GLGC), EC 2.7.7.27
   ATP + D-Glucose 1-phosphate + H+ => ADP alpha-D-glucoside(2-) + Diphosphate  (cytosol)
   Genes: (HMPREF9581_RS00420 or WP_002515129.1) and unknown gene
   MetaNetX MNXR33815

27. ATPD-glucose 6-phosphotransferase (HEXb), EC 2.7.1.1
   ATP + beta D-glucose => ADP + beta-D-glucose 6-phosphate + H+  (cytosol)
   Genes: WP_002515305.1
   MetaNetX MNXR5673

28. Bifurcating L-Lactate Dehydrogenase (LDH_L2)
   L-lactate [cytosol] + NAD+ [cytosol] => H+ [extracellular space] + NADH [cytosol] + Pyruvate [cytosol]

29. pyruvate dehydrogenase (dihydrolipoamide dehydrogenase) (PDHc), EC 1.8.1.4
   dihydrolipoamide + NAD+ => H+ + lipoamide + NADH  (cytosol)
   Genes: HMPREF9581_RS03765 or (HMPREF9581_RS04855 or HMPREF9581_RS03200)
   MetaNetX MNXR55548

30. 3-Phospho-D-erythronate hydro-lyase (PEHL)
   3-Phospho-D-erythronate <=> H2O + Phosphoenol-4-deoxy-3-tetrulosonate  (cytosol)
   Genes: WP_002515608.1 or HMPREF9581_RS01600

31. Phosphofructokinase (PFK_2), EC 2.7.1.11
   ATP + D-Tagatose 6-phosphate => ADP + H+ + D-Tagatose 1,6-biphosphate  (cytosol)
   Genes: (unknown gene and (WP_002550552.1 or HMPREF9581_RS08775)) or (WP_002519750.1 or HMPREF9581_RS09050 or WP_032500014.1) or WP_002516739.1 or (WP_002515823.1 or HMPREF9581_RS10260 or HMPREF9581_RS09815 or WP_002524531.1)
   MetaNetX MNXR4173

32. Phosphoglycerate Mutase (PGM), EC 5.4.2.1, 5.4.2.11, 5.4.2.12
   D-Glycerate 2-phosphate <=> 3-Phospho-D-glycerate  (cytosol)
   Genes: 765083.3.758_33.peg
   Rhea 15904; KEGG R01518; MetaNetX MNXR102547

33. D-Glycerate-3-phosphate phosphohydrolase (GLY3PPH)
   3-Phospho-D-glycerate + H2O => D-glycerate + phosphate  (cytosol)
   Genes: HMPREF9581_RS05400

34. D-Glyceraldehyde:NAD+ Oxidoreductase Ec:1.2.1.3 (r0392)
   D-Glyceraldehyde + H2O + NAD+ <=> D-glycerate + 2 H+ + NADH  (cytosol)
   Genes: WP_002516030.1
   MetaNetX MNXR2740

Genes: WP_002515923.1, HMPREF9581_RS09220, HMPREF9581_RS02785, WP_002520523.1, HMPREF9581_RS01640, HMPREF9581_RS01635, HMPREF9581_RS13005, HMPREF9581_RS09380, HMPREF9581_RS02445, WP_002520084.1, WP_002515577.1, HMPREF9581_RS06940, HMPREF9581_RS10990, WP_002516030.1, WP_002516528.1, 765083.3.951_3.peg, 765083.3.50_5.peg, 765083.3.64_4.peg, HMPREF9581_RS08775, WP_002550552.1, HMPREF9581_RS10260, WP_002515823.1, WP_002524531.1, HMPREF9581_RS09815, WP_002524466.1, HMPREF9581_RS10590, HMPREF9581_RS02145, WP_002519486.1, WP_002515534.1, 765083.3.2184_11.peg, HMPREF9581_RS00420, WP_002515129.1, HMPREF9581_RS05400, WP_002515305.1, HMPREF9581_RS03765, HMPREF9581_RS04855, HMPREF9581_RS03200, WP_002515608.1, HMPREF9581_RS01600, 765083.3.310_24.peg, 765083.3.488_22.peg, 765083.3.1906_26.peg, WP_002519750.1, HMPREF9581_RS09050, WP_032500014.1, WP_002516739.1, 765083.3.164_27.peg, 765083.3.2183_30.peg, 765083.3.758_33.peg, HMPREF9581_RS02595, HMPREF9581_RS10925, WP_002516208.1, 765083.3.2227_36.peg, 765083.3.2182_45.peg